One subsystem of Pseudomonas_E_yamanorum_MAG_01_testmultiplegenomes (TheMEMOLab/SalmonMicrobialGenomeAtlas_SMGA), a genome-scale metabolic model of an organism or community that the file does not name: 14 reactions and 8 genes.

1. 4-amino-4-deoxychorismate synthase, EC 2.6.1.85
   chorismate + L-glutamine -> 4-amino-4-deoxychorismate + L-glutamate  (cytosol)
   Genes: Pseudomonas_E_yamanorum_MAG_01__testmultiplegenomes.RAST.CDS.1963

2. alkaline phosphatase (Dihydroneopterin), EC 3.1.3.1
   7,8-dihydroneopterin 3-triphosphate(4-) + 3 Water -> Dihydroneopterin + 2 proton + 3 hydrogenphosphate  (cytosol)
   Genes: Pseudomonas_E_yamanorum_MAG_01__testmultiplegenomes.RAST.CDS.2691

3. dihydropteroate synthase
   2-Amino-4-hydroxy-6-hydroxymethyl-7,8-dihydropteridine + 4-Aminobenzoate -> Dihydropteroate + Water  (cytosol)
   Genes: Pseudomonas_E_yamanorum_MAG_01__testmultiplegenomes.RAST.CDS.2357 or Pseudomonas_E_yamanorum_MAG_01__testmultiplegenomes.RAST.CDS.2339

4. aminomethyltransferase
   5-formyltetrahydrofolate(2-) + proton <-> Water + 5,10-Methenyltetrahydrofolate  (cytosol)
   Genes: Pseudomonas_E_yamanorum_MAG_01__testmultiplegenomes.RAST.CDS.256

5. 2-amino-4-hydroxy-6-hydroxymethyldihydropteridine diphosphokinase
   2-Amino-4-hydroxy-6-hydroxymethyl-7,8-dihydropteridine + ATP -> 2-Amino-4-hydroxy-6-hydroxymethyl-7,8-dihydropteridine diphosphate + AMP + proton  (cytosol)
   Genes: Pseudomonas_E_yamanorum_MAG_01__testmultiplegenomes.RAST.CDS.2339

6. dihydropteroate synthase, EC 2.5.1.15
   2-Amino-4-hydroxy-6-hydroxymethyl-7,8-dihydropteridine diphosphate + 4-Aminobenzoate -> Dihydropteroate + Diphosphate  (cytosol)
   Genes: Pseudomonas_E_yamanorum_MAG_01__testmultiplegenomes.RAST.CDS.2357 or Pseudomonas_E_yamanorum_MAG_01__testmultiplegenomes.RAST.CDS.2339

7. methylenetetrahydrofolate reductase NADPH2
   5-Methyltetrahydrofolate + Nicotinamide adenine dinucleotide phosphate <-> 2 proton + 5,10-Methylenetetrahydrofolate + Nicotinamide adenine dinucleotide phosphate - reduced  (cytosol)
   Genes: Pseudomonas_E_yamanorum_MAG_01__testmultiplegenomes.RAST.CDS.405

8. GTP 7, 8-8, 9-Dihydrolase, EC 3.5.4.16
   GTP + Water -> Formamidopyrimidine nucleoside triphosphate  (cytosol)
   Genes: Pseudomonas_E_yamanorum_MAG_01__testmultiplegenomes.RAST.CDS.1848

9. Formamidopyrimidine Nucleoside Triphosphate 7, 8-8, 9-Dihydrolase, EC 3.5.4.16
   Formamidopyrimidine nucleoside triphosphate + Water -> 2,5-Diaminopyrimidine nucleoside triphosphate + Formate + proton  (cytosol)
   Genes: Pseudomonas_E_yamanorum_MAG_01__testmultiplegenomes.RAST.CDS.1848

10. GTP 7, 8-8, 9-Dihydrolase, EC 3.5.4.16
   2,5-Diaminopyrimidine nucleoside triphosphate -> 2,5-Diamino-6-(5-triphosphoryl-3,4-trihydroxy-2-oxopentyl)- amino-4-oxopyrimidine  (cytosol)
   Genes: Pseudomonas_E_yamanorum_MAG_01__testmultiplegenomes.RAST.CDS.1848

11. Formate-Tetrahydrofolate Ligase
   ATP + Formate + 5,6,7,8-Tetrahydrofolate -> 10-Formyltetrahydrofolate + ADP + hydrogenphosphate  (cytosol)

12. formyltetrahydrofolate deformylase, EC 3.5.1.10
   10-Formyltetrahydrofolate + Water -> Formate + proton + 5,6,7,8-Tetrahydrofolate  (cytosol)
   Genes: Pseudomonas_E_yamanorum_MAG_01__testmultiplegenomes.RAST.CDS.593

13. tetrahydrofolate NAD oxidoreductase
   2 Nicotinamide adenine dinucleotide + 5,6,7,8-Tetrahydrofolate <-> Folate + proton + 2 Nicotinamide adenine dinucleotide - reduced  (cytosol)

14. 2-Amino-4-Hydroxy-6- (Erythro-1, 2, 3-Trihydroxypropyl) Dihydropteridine Triphosphate 7, 8-8, 9-Dihydrolase, EC 3.5.4.16
   7,8-dihydroneopterin 3-triphosphate(4-) + Water -> 2,5-Diamino-6-(5-triphosphoryl-3,4-trihydroxy-2-oxopentyl)- amino-4-oxopyrimidine  (cytosol)
   Genes: Pseudomonas_E_yamanorum_MAG_01__testmultiplegenomes.RAST.CDS.1848

Subsystem: Folate metabolism